One subsystem of Model Exported from COBRA Toolbox (emilpaulitz/PCM), a genome-scale metabolic model of Arabidopsis thaliana: 5 reactions and 1 gene.

1. GTP 7,8-8,9-dihydrolase (diphosphate-forming), EC 3.5.4.25
   4 H2O, water + Guanosine triphosphate <=> 2 Orthophosphate + Formate + H+, proton + 2,5-Diamino-6-(5-phospho-D-ribosylamino)pyrimidin-4(3H)-one  (chloroplast)

2. 5-amino-6-(5-phospho-D-ribitylamino)uracil phosphohydrolase, EC 3.1.3.104
   H2O, water + 5-Amino-6-(5'-phospho-D-ribitylamino)uracil <=> Orthophosphate + 2 H+, proton + 5-Amino-6-(1-D-ribitylamino)uracil  (chloroplast)

3. diaminohydroxyphosphoribosylaminopyrimidine deaminase; 3.5.4.26
   H2O, water + H+, proton + 2,5-Diamino-6-(5-phospho-D-ribosylamino)pyrimidin-4(3H)-one => Ammonia + 5-Amino-6-(5'-phosphoribosylamino)uracil  (chloroplast)
   Genes: EZV62_009837

4. aminodioxyphosphoribosylaminopyrimidine reductase; 1.1.1.193
   NADPH + H+, proton + 5-Amino-6-(5'-phosphoribosylamino)uracil => NADP+ + 5-Amino-6-(5'-phospho-D-ribitylamino)uracil  (chloroplast)

5. riboflavin synthase; 2.5.1.9
   2 6,7-Dimethyl-8-(D-ribityl)lumazine => 5-Amino-6-(1-D-ribitylamino)uracil + Riboflavin  (chloroplast)

Subsystem: MetaCyc:flavin biosynthesis I (bacteria and plants)